One subsystem of Path2Models BMID000000142192, a genome-scale metabolic model of Shewanella baltica BA175: 20 reactions and 9 genes.
The model assigns no subsystems; reactions are grouped by the KEGG pathway of their KEGG reaction, so a group may be only a fragment of its pathway. Arrows are two-way because the pipeline did not curate directions.

1. butanoyl-CoA:acetyl-CoA C-butanoyltransferase, EC 2.3.1.155, 2.3.1.16, 2.3.1.9
   CoA + 3-oxohexanoyl-CoA ⇌ acetyl-CoA(4-) + butanoyl-CoA  (intracellular)
   Genes: Sbal175_2836

2. (S)-hydroxyhexanoyl-CoA:NAD+ oxidoreductase, EC 1.1.1.211, 1.1.1.35
   H(+) + NADH(2-) + 3-oxohexanoyl-CoA ⇌ (S)-3-hydroxyhexanoyl-CoA + NAD(+)  (intracellular)
   Genes: Sbal175_0020 or Sbal175_1592

3. (S)-Hydroxyhexanoyl-CoA hydro-lyase, EC 4.2.1.-, 4.2.1.17, 4.2.1.74
   H2O + trans-hex-2-enoyl-CoA ⇌ (S)-3-hydroxyhexanoyl-CoA  (intracellular)
   Genes: Sbal175_0020 or Sbal175_1592

4. (S)-hydroxyoctanoyl-CoA:NAD+ oxidoreductase, EC 1.1.1.211, 1.1.1.35
   H(+) + NADH(2-) + 3-oxooctanoyl-CoA ⇌ (S)-3-hydroxyoctanoyl-CoA + NAD(+)  (intracellular)
   Genes: Sbal175_0020 or Sbal175_1592

5. (S)-Hydroxyoctanoyl-CoA hydro-lyase, EC 4.2.1.17, 4.2.1.74
   H2O + trans-oct-2-enoyl-CoA ⇌ (S)-3-hydroxyoctanoyl-CoA  (intracellular)
   Genes: Sbal175_0020 or Sbal175_1592

6. (S)-hydroxydecanoyl-CoA:NAD+ oxidoreductase, EC 1.1.1.211, 1.1.1.35
   H(+) + NADH(2-) + 3-oxodecanoyl-CoA ⇌ (S)-3-hydroxydecanoyl-CoA + NAD(+)  (intracellular)
   Genes: Sbal175_0020 or Sbal175_1592

7. (S)-Hydroxydecanoyl-CoA hydro-lyase, EC 4.2.1.17, 4.2.1.74
   H2O + trans-dec-2-enoyl-CoA ⇌ (S)-3-hydroxydecanoyl-CoA  (intracellular)
   Genes: Sbal175_0020 or Sbal175_1592

8. (S)-3-hydroxydodecanoyl-CoA:NAD+ oxidoreductase, EC 1.1.1.211, 1.1.1.35
   H(+) + NADH(2-) + 3-oxolauroyl-CoA ⇌ (S)-3-hydroxylauroyl-CoA + NAD(+)  (intracellular)
   Genes: Sbal175_0020 or Sbal175_1592

9. (S)-3-Hydroxydodecanoyl-CoA hydro-lyase, EC 4.2.1.17, 4.2.1.74
   H2O + trans-dodec-2-enoyl-CoA(4-) ⇌ (S)-3-hydroxylauroyl-CoA  (intracellular)
   Genes: Sbal175_0020 or Sbal175_1592

10. (S)-3-Hydroxytetradecanoyl-CoA:NAD+ oxidoreductase, EC 1.1.1.211, 1.1.1.35
   H(+) + NADH(2-) + 3-oxotetradecanoyl-CoA ⇌ (S)-3-hydroxytetradecanoyl-CoA + NAD(+)  (intracellular)
   Genes: Sbal175_0020 or Sbal175_1592

11. (S)-3-Hydroxytetradecanoyl-CoA hydro-lyase, EC 4.2.1.17, 4.2.1.74
   H2O + trans-tetradec-2-enoyl-CoA ⇌ (S)-3-hydroxytetradecanoyl-CoA  (intracellular)
   Genes: Sbal175_0020 or Sbal175_1592

12. (S)-3-Hydroxyhexadecanoyl-CoA:NAD+ oxidoreductase, EC 1.1.1.211, 1.1.1.35
   H(+) + NADH(2-) + 3-oxopalmitoyl-CoA(4-) ⇌ NAD(+) + (S)-3-hydroxypalmitoyl-CoA  (intracellular)
   Genes: Sbal175_0020 or Sbal175_1592

13. (S)-3-Hydroxyhexadecanoyl-CoA hydro-lyase, EC 4.2.1.17, 4.2.1.74
   H2O + (E)-hexadec-2-enoyl-CoA ⇌ (S)-3-hydroxypalmitoyl-CoA  (intracellular)
   Genes: Sbal175_0020 or Sbal175_1592

14. hexadecanoyl-CoA:NADP+ trans-2-oxidoreductase, EC 1.3.1.38, 1.3.1.8
   H(+) + (E)-hexadec-2-enoyl-CoA + NADPH ⇌ NADP(+) + palmitoyl-CoA  (intracellular)
   Genes: Sbal175_2356

15. trans-Tetradec-2-enoyl-CoA reductase, EC 1.3.1.38, 1.3.1.8
   H(+) + NADPH + trans-tetradec-2-enoyl-CoA ⇌ myristoyl-CoA(4-) + NADP(+)  (intracellular)
   Genes: Sbal175_2356

16. trans-Dodec-2-enoyl-CoA reductase, EC 1.3.1.38, 1.3.1.8
   H(+) + NADPH + trans-dodec-2-enoyl-CoA(4-) ⇌ lauroyl-CoA(4-) + NADP(+)  (intracellular)
   Genes: Sbal175_2356

17. trans-Dec-2-enoyl-CoA reductase, EC 1.3.1.38, 1.3.1.8
   H(+) + trans-dec-2-enoyl-CoA + NADPH ⇌ decanoyl-CoA + NADP(+)  (intracellular)
   Genes: Sbal175_2356

18. trans-Oct-2-enoyl-CoA reductase, EC 1.3.1.38, 1.3.1.8
   H(+) + NADPH + trans-oct-2-enoyl-CoA ⇌ octanoyl-CoA(4-) + NADP(+)  (intracellular)
   Genes: Sbal175_2356

19. trans-Hex-2-enoyl-CoA reductase, EC 1.3.1.38, 1.3.1.8
   H(+) + NADPH + trans-hex-2-enoyl-CoA ⇌ NADP(+) + hexanoyl-CoA  (intracellular)
   Genes: Sbal175_2356

20. Palmitoyl-CoA hydrolase, EC 3.1.2.2, 3.1.2.22
   H2O + palmitoyl-CoA ⇌ H(+) + palmitate + CoA  (intracellular)
   Genes: Sbal175_1533 or Sbal175_1660 or Sbal175_0083 or Sbal175_2490 or Sbal175_3309

Genes: Sbal175_2836, Sbal175_0020, Sbal175_1592, Sbal175_1533, Sbal175_1660, Sbal175_0083, Sbal175_2490, Sbal175_3309, Sbal175_2356

Subsystem: Fatty acid elongation